Cardiolipin Biosynthesis CL(a-13:0/a-25:0/i-12:0/i-17:0) (SMP0045053, PW045957)

Organism: Homo sapiens
Category: Disease

Description
Cardiolipin (CL) is an important component of the inner mitochondrial membrane where it constitutes about 20% of the total lipid composition. It is essential for the optimal function of numerous enzymes that are involved in mitochondrial energy metabolism. (Wikipedia) Cardiolipin biosynthesis occurs mainly in the mitochondria, but there also exists an alternative synthesis route for CDP-diacylglycerol that takes place in the endoplasmic reticulum. This second route may supplement this pathway. All membrane-localized enzymes are coloured dark green in the image. First, dihydroxyacetone phosphate (or glycerone phosphate) from glycolysis is used by the cytosolic enzyme glycerol-3-phosphate dehydrogenase [NAD(+)] to synthesize sn-glycerol 3-phosphate. Second, the mitochondrial outer membrane enzyme glycerol-3-phosphate acyltransferase esterifies an acyl-group to the sn-1 position of sn-glycerol 3-phosphate to form 1-acyl-sn-glycerol 3-phosphate (lysophosphatidic acid or LPA). Third, the enzyme 1-acyl-sn-glycerol-3-phosphate acyltransferase converts LPA into phosphatidic acid (PA or 1,2-diacyl-sn-glycerol 3-phosphate) by esterifying an acyl-group to the sn-2 position of the glycerol backbone. PA is then transferred to the inner mitochondrial membrane to continue cardiolipin synthesis. Fourth, magnesium-dependent phosphatidate cytidylyltransferase catalyzes the conversion of PA into CDP-diacylglycerol. Fifth, CDP-diacylglycerol--glycerol-3-phosphate 3-phosphatidyltransferase synthesizes phosphatidylglycerophosphate (PGP). Sixth, phosphatidylglycerophosphatase and protein-tyrosine phosphatase dephosphorylates PGP to form phosphatidylglycerol (PG). Last, cardiolipin synthase catalyzes the synthesis of cardiolipin by transferring a phosphatidyl group from a second CDP-diacylglycerol to PG. It requires a divalent metal cation cofactor. Newly synthesized cardiolipins undergo remodeling, a process carried out by the enzyme tafazzin. A mutated tafazzin gene disrupts this post-synthetic remodeling and causes Barth syndrome (BTHS), an X-linked human disease (PMID: 16973164). BTHS patients seem to lack acyl specificity and consequently, many potential cardiolipin species can exist (PMID: 16226238).

Reactions
1. NADH + Dihydroxyacetone phosphate + Hydrogen Ion => NAD + Glycerol 3-phosphate; enzyme: Glycerol-3-phosphate dehydrogenase [NAD(+)], cytoplasmic (GPD1)
2. Anteisotridecanoyl-CoA + Glycerol 3-phosphate => Coenzyme A + LPA(a-13:0/0:0); enzyme: Glycerol-3-phosphate acyltransferase 1, mitochondrial (GPAM)
3. Anteisopentacosanoyl-CoA + LPA(a-13:0/0:0) => Coenzyme A + PA(a-13:0/a-25:0); enzyme: 1-acyl-sn-glycerol-3-phosphate acyltransferase epsilon (AGPAT5)
4. Cytidine triphosphate + PA(a-13:0/a-25:0) => CDP-DG(a-13:0/a-25:0) + Pyrophosphate; enzyme: Phosphatidate cytidylyltransferase 2 (CDS2); EC 2.7.7.41
5. CDP-DG(a-13:0/a-25:0) + Glycerol 3-phosphate => PGP(a-13:0/a-25:0) + Cytidine monophosphate; enzyme: CDP-diacylglycerol--glycerol-3-phosphate 3-phosphatidyltransferase, mitochondrial (PGS1); EC 2.7.8.5
6. PGP(a-13:0/a-25:0) + Water => PG(a-13:0/a-25:0) + Phosphate; enzyme: Phosphatidylglycerophosphatase and protein-tyrosine phosphatase 1 (PTPMT1)
7. CDP-DG(i-12:0/i-17:0) + PG(a-13:0/a-25:0) => Cytidine monophosphate + CL(a-13:0/a-25:0/i-12:0/i-17:0); enzyme: Cardiolipin synthase (CRLS1)

Linked pathways
Glycolysis via Dihydroxyacetone phosphate

Proteins
Phosphatidate cytidylyltransferase 2 (CDS2, O95674); Cardiolipin synthase (CRLS1, Q9UJA2); CDP-diacylglycerol--glycerol-3-phosphate 3-phosphatidyltransferase, mitochondrial (PGS1, Q32NB8); Glycerol-3-phosphate acyltransferase 1, mitochondrial (GPAM, Q9HCL2); Glycerol-3-phosphate dehydrogenase [NAD(+)], cytoplasmic (GPD1, P21695); Phosphatidylglycerophosphatase and protein-tyrosine phosphatase 1 (PTPMT1, Q8WUK0); 1-acyl-sn-glycerol-3-phosphate acyltransferase epsilon (AGPAT5, Q9NUQ2)

Metabolites
Anteisopentacosanoyl-CoA; Anteisotridecanoyl-CoA; CDP-DG(a-13:0/a-25:0); CDP-DG(i-12:0/i-17:0); CL(a-13:0/a-25:0/i-12:0/i-17:0); Coenzyme A; Cytidine monophosphate; Cytidine triphosphate; Dihydroxyacetone phosphate; Glycerol 3-phosphate; Hydrogen Ion; LPA(a-13:0/0:0); NAD; NADH; PA(a-13:0/a-25:0); PG(a-13:0/a-25:0); PGP(a-13:0/a-25:0); Phosphate; Pyrophosphate; Water

References
PMID 16678169, PMID 21173190, PMID 22409430, PMID 18238778, PMID 16460752, PMID 24549054, PMID 7772607, PMID 14702039, PMID 17974005